Clostridium_difficile_CD196_SEED_model (yw595/SEED): Ubiquinone and other terpenoid-quinone biosynthesis
Organism: Clostridioides difficile CD196
3 reactions and 7 genes.
The model file names no subsystems; reactions are grouped by the subsystem or pathway that their identifiers have in BiGG, VMH, KEGG or MetaCyc, so a group may be only a fragment of its pathway.

1. rxn03394, EC 1.14.13.-
   NADPH + O2 + H+ + 2-Octaprenylphenol -> H2O + NADP + 2-Octaprenyl-6-hydroxyphenol  (cytosol)
   Genes: peg.2710

2. L-Tyrosine:2-oxoglutarate aminotransferase, EC 2.6.1.1, 2.6.1.9
   2-Oxoglutarate + L-Tyrosine <-> L-Glutamate + p-hydroxyphenylpyruvate  (cytosol)
   Genes: (peg.2166 and peg.2466) or (peg.1475 and peg.2166) or (peg.2794) or (peg.2332)

3. Chorismate hydroxymutase, EC 5.4.4.2
   Chorismate <-> Isochorismate  (cytosol)
   Genes: AUTOCOMPLETION